MetaCyc:L-methionine biosynthesis II in an organism or community that the file does not name
Subsystem of Model Exported from COBRA Toolbox (emilpaulitz/PCM), a genome-scale metabolic model of an organism or community that the file does not name. It holds 4 reactions and 2 genes.

1. H-Ser kinase (HSerK_h), EC 2.7.1.39
   Adenosine 5-triphosphate + Homoserine + 0.216762 prot_G00439 => Adenosine 5-diphosphate + H+, proton + O-Phosphohomoserine  (chloroplast)
   Genes: ATKyr_1_2G18720

2. 5-Methyltetrahydropteroyltri-L-glutamate:L-homocysteine S-methyltransferase (R04405), EC 2.1.1.14
   5-Methyltetrahydropteroyltri-L-glutamate + Homocysteine + 35.1491 prot_G01454 => L-Methionine + Tetrahydropteroyltri-L-glutamate  (chloroplast)
   Genes: ATKyr_1_5G28480

3. R11100, EC 4.1.99.1, 4.1.99.2, 4.3.1.17, 4.3.3.8
   Dehydroalanine + 0.446876 prot_standard => 2-Iminopropanoate  (chloroplast)
   Note: Evidence and GPR from Uniprot or BRENDA

4. 2-iminopropanoate aminohydrolase (R11099), EC 3.5.99.10, 4.1.99.1, 4.1.99.2, 4.3.1.17
   H2O, water + 2-Iminopropanoate + 0.446876 prot_standard => Pyruvate + Ammonia  (chloroplast)
   Note: Evidence and GPR from Uniprot or BRENDA

Genes: ATKyr_1_2G18720, ATKyr_1_5G28480